bin12.mdl (vicru93/Community-scale-metabolic-modelling-in-AD): Citrate cycle (TCA cycle)
Organism: an organism or community that the file does not name
6 reactions and 13 genes.
The model file names no subsystems; reactions are grouped by the subsystem or pathway that their identifiers have in BiGG, VMH, KEGG or MetaCyc, so a group may be only a fragment of its pathway.

1. (S)-malate hydro-lyase (fumarate-forming) (rxn00799_c0), EC 4.2.1.2
   L-Malate ⇌ H2O + Fumarate  (cytosol)
   Genes: g_CALWZE01_s_.CDS.1552_mRNA and g_CALWZE01_s_.CDS.1551 and g_CALWZE01_s_.CDS.1552 and g_CALWZE01_s_.CDS.1551_mRNA and g_CALWZE01_s_.CDS.661 and g_CALWZE01_s_.CDS.661_mRNA

2. isocitrate hydro-lyase (cis-aconitate-forming) (rxn01388_c0), EC 4.2.1.3
   Isocitrate ⇌ H2O + cis-Aconitate  (cytosol)
   Genes: g_CALWZE01_s_.CDS.14_mRNA and g_CALWZE01_s_.CDS.14

3. citrate hydro-lyase (cis-aconitate-forming) (rxn00974_c0), EC 4.2.1.3, 4.2.1.4
   Citrate ⇌ H2O + cis-Aconitate  (cytosol)
   Genes: g_CALWZE01_s_.CDS.14_mRNA and g_CALWZE01_s_.CDS.14

4. acetyl-CoA:oxaloacetate C-acetyltransferase (thioester-hydrolysing) (rxn00256_c0), EC 2.3.3.3, 4.1.3.7, 2.3.3.1, 2.3.3.16
   H2O + Acetyl-CoA + Oxaloacetate → CoA + H+ + Citrate  (cytosol)
   Genes: g_CALWZE01_s_.CDS.221 and g_CALWZE01_s_.CDS.221_mRNA

5. Isocitrate:NAD+ oxidoreductase (decarboxylating) (rxn00505_c0), EC 1.1.1.41, 1.1.1.286
   NAD + Isocitrate → NADH + CO2 + 2-Oxoglutarate  (cytosol)

6. 2-oxoglutarate:ferredoxin oxidoreductase (decarboxylating) (rxn14048_c0), EC 1.2.7.3
   CoA + 2-Oxoglutarate + 2 Oxidizedferredoxin → CO2 + H+ + Succinyl-CoA + 2 Reducedferredoxin  (cytosol)
   Genes: g_CALWZE01_s_.CDS.1106 and g_CALWZE01_s_.CDS.1108 and g_CALWZE01_s_.CDS.1107